GCA_000024265.1 (dienerlab/2026_strain_course): adenine salvage
Organism: an organism or community that the file does not name
10 reactions and 3 genes.

1. Adenine aminohydrolase (rxn00926_c0), EC 3.5.4.2
   H2O + H+ + Adenine -> NH3 + HYXN  (cytosol)
   Genes: CP001726_1_1968

2. IMP:diphosphate phospho-D-ribosyltransferase (rxn00836_c0), EC 2.4.2.8
   PRPP + HYXN -> PPi + H+ + IMP  (cytosol)
   Genes: CP001726_1_2892

3. AMP:diphosphate phospho-D-ribosyltransferase (rxn00139_c0), EC 2.4.2.8
   PRPP + Adenine -> PPi + H+ + AMP  (cytosol)
   Genes: CP001726_1_2892

4. GMP:diphosphate 5-phospho-alpha-D-ribosyltransferase (rxn00915_c0), EC 2.4.2.22
   PRPP + Guanine -> PPi + H+ + GMP  (cytosol)
   Genes: CP001726_1_2892

5. XMP:pyrophosphate phosphoribosyltransferase (rxn01544_c0), EC 2.4.2.22
   PRPP + XAN -> PPi + H+ + XMP  (cytosol)
   Genes: CP001726_1_2892 or CP001726_1_2963

6. 1-(5'-Phosphoribosyl)-5-amino-4-imidazolecarboxamide:pyrophosphate phosphoribosyltransferase (rxn03039_c0), EC 2.4.2.7
   PRPP + 5-Amino-4-imidazolecarboxyamide -> PPi + H+ + AICAR  (cytosol)

7. adenine phosphoribosyltransferase (rxn12778_c0), EC 2.4.2.7
   PPi + H+ + AICAR <-> PRPP + C04051  (cytosol)

8. 6-thioinosine 5'-monophosphate:diphosphate phospho-D-ribosyltransferase (rxn11765_c0), EC 2.4.2.8
   PRPP + Mercaptopurine <-> PPi + 6-Thioinosine 5'-monophosphate  (cytosol)
   Genes: CP001726_1_2892

9. 6-methylthiopurine 5'-monophosphate ribonucleotide:diphosphate phospho-D-ribosyltransferase (rxn11766_c0), EC 2.4.2.8
   PRPP + 6-Methylmercaptopurine -> PPi + 6-Methylthioinosine-5'-monophosphate  (cytosol)
   Genes: CP001726_1_2892

10. 6-thioguanosine monophosphate:diphosphate phospho-D-ribosyltransferase (rxn11773_c0), EC 2.4.2.8
   PRPP + Thioguanine <-> PPi + 6-Thioguanosine monophosphate  (cytosol)
   Genes: CP001726_1_2892